Amino sugar and nucleotide sugar metabolism in Lactobacillus crispatus
Subsystem of Lactobacillus crispatus strain UMNLC14 (Tjmoutinho/Lactobacillus), a genome-scale metabolic model of Lactobacillus crispatus. It holds 12 reactions and 9 genes.
The model file names no subsystems; reactions are grouped by the subsystem or pathway that their identifiers have in BiGG, VMH, KEGG or MetaCyc, so a group may be only a fragment of its pathway.

reaction | equation | compartment | EC | gene rule | PMID
rxn02975_c: CDP-3,6-dideoxy-D-glucose 2-epimerase | CDPparatose <-> CDPtyvelose | cytosol | 5.1.3.10 | 47770__SBML_DOTOSBML_DOT__peg_._1180 | -
rxn01484_c: N-Acetyl-D-glucosamine-6-phosphate amidohydrolase | H2O + N-Acetyl-D-glucosamine 6-phosphate <-> Acetate + D-Glucosamine phosphate | cytosol | 3.5.1.25 | 47770__SBML_DOTOSBML_DOT__peg_._359 | -
rxn00552_c: D-glucosamine-6-phosphate aminohydrolase (ketol isomerizing) | H2O + D-Glucosamine phosphate -> NH3 + D-fructose-6-phosphate | cytosol | 3.5.99.6 | 47770__SBML_DOTOSBML_DOT__peg_._41 | -
rxn01485_c: D-Glucosamine 1-phosphate 1,6-phosphomutase | D-Glucosamine1-phosphate <-> D-Glucosamine phosphate | cytosol | 5.4.2.10 | 47770__SBML_DOTOSBML_DOT__peg_._1636 | -
rxn02285_c: UDP-N-acetylmuramate:NADP+ oxidoreductase | NADP + UDP-MurNAc <-> NADPH + H+ + UDP-N-acetylglucosamine enolpyruvate | cytosol | 1.1.1.158, 1.3.1.98 | 47770__SBML_DOTOSBML_DOT__peg_._1629 | -
rxn00461_c: Phosphoenolpyruvate:UDP-N-acetyl-D-glucosamine 1-carboxyvinyl-transferase | UDP-N-acetylglucosamine + Phosphoenolpyruvate <-> Phosphate + UDP-N-acetylglucosamine enolpyruvate | cytosol | 2.5.1.7 | 47770__SBML_DOTOSBML_DOT__peg_._1011 | -
rxn03638_c: Acetyl-CoA:D-glucosamine-1-phosphate N-acetyltransferase | Acetyl-CoA + D-Glucosamine1-phosphate -> CoA + H+ + N-Acetyl-D-glucosamine1-phosphate | cytosol | 2.3.1.157 | 47770__SBML_DOTOSBML_DOT__peg_._1021 and 47770__SBML_DOTOSBML_DOT__peg_._1021 | -
rxn00293_c: UTP:N-acetyl-alpha-D-glucosamine-1-phosphate uridylyltransferase | UTP + N-Acetyl-D-glucosamine1-phosphate <-> PPi + UDP-N-acetylglucosamine | cytosol | 2.7.7.23 | 47770__SBML_DOTOSBML_DOT__peg_._1021 and 47770__SBML_DOTOSBML_DOT__peg_._1021 | -
rxn00292_c: UDP-N-acetyl-D-glucosamine 2-epimerase | H2O + UDP-N-acetylglucosamine -> UDP + N-Acetyl-D-mannosamine | cytosol | 3.2.1.183, 5.1.3.14 | 47770__SBML_DOTOSBML_DOT__peg_._1180 | -
rxn00295_c: UDP-N-acetyl-D-glucosamine 4-epimerase | UDP-N-acetylglucosamine <-> UDP-N-acetyl-D-galactosamine | cytosol | 5.1.3.2, 5.1.3.7 | 47770__SBML_DOTOSBML_DOT__peg_._768 | -
rxn00297_c: UDP-N-acetyl-D-glucosamine 2-epimerase | UDP-N-acetylglucosamine <-> UDP-N-acetyl-D-mannosamine | cytosol | 5.1.3.14 | 47770__SBML_DOTOSBML_DOT__peg_._1180 | -
rxn01455_c: ATP:D-galacturonate 1-phosphotransferase | ATP + D-Galacturonate <-> ADP + H+ + D-Galacturonate 1-phosphate | cytosol | 2.7.1.44 | 47770__SBML_DOTOSBML_DOT__peg_._734 | -

Genes: 47770__SBML_DOTOSBML_DOT__peg_._1180, 47770__SBML_DOTOSBML_DOT__peg_._768, 47770__SBML_DOTOSBML_DOT__peg_._359, 47770__SBML_DOTOSBML_DOT__peg_._41, 47770__SBML_DOTOSBML_DOT__peg_._1629, 47770__SBML_DOTOSBML_DOT__peg_._1011, 47770__SBML_DOTOSBML_DOT__peg_._1021, 47770__SBML_DOTOSBML_DOT__peg_._734, 47770__SBML_DOTOSBML_DOT__peg_._1636